Transport in Clostridioides difficile R20291
Subsystem of 645463.57 (emmamglass/PATHGENN), a genome-scale metabolic model of Clostridioides difficile R20291. It holds 34 reactions.
The model file names no subsystems; reactions are grouped by the subsystem or pathway that their identifiers have in BiGG, VMH, KEGG or MetaCyc, so a group may be only a fragment of its pathway.

reaction | equation | compartment | EC | gene rule | PMID
rxn08234_c: chloride (Cl-1) transport via diffusion (extracellular to periplasm) | Cl- [extracellular] => Cl- [cytosol] | several | - | - | -
rxn08786_c: L-leucine transport via diffusion (extracellular to periplasm) | L-Leucine [extracellular] => L-Leucine [cytosol] | several | - | - | -
rxn05224_c: Riboflavin permease | Riboflavin [extracellular] => Riboflavin [cytosol] | several | - | - | -
rxn05222_c: tryptophan uptake | L-Tryptophan [extracellular] => L-Tryptophan [cytosol] | several | - | - | -
rxn08721_c: L-histidine transport via diffusion (extracellular to periplasm) | L-Histidine [extracellular] => L-Histidine [cytosol] | several | - | - | -
rxn08284_c: L-cysteine transport via diffusion (extracellular to periplasm) | L-Cysteine [extracellular] => L-Cysteine [cytosol] | several | - | - | -
COG3601_c: Pyridoxine active transporter | Pyridoxol [extracellular] + H2O [cytosol] + ATP [cytosol] => ADP [cytosol] + Phosphate [cytosol] + H+ [cytosol] + Pyridoxol [cytosol] | several | - | - | -
rxn08856_c: L-lysine transport via diffusion (extracellular to periplasm) | L-Lysine [extracellular] => L-Lysine [cytosol] | several | - | - | -
rxn08155_c: L-arginine transport via diffusion (extracellular to periplasm) | L-Arginine [extracellular] => L-Arginine [cytosol] | several | - | - | -
rxn32452_c: Nicotinamide acid uptake | Nicotinamide [extracellular] => Nicotinamide [cytosol] | several | - | - | -
rxn08267_c: cytosine transport via diffusion (extracellular to periplasm) | Cytosine [extracellular] => Cytosine [cytosol] | several | - | - | -
rxn08241_c: cobalt (Co+2) transport via diffusion (extracellular to periplasm) | Co2+ [extracellular] => Co2+ [cytosol] | several | - | - | -
rxn29122_c: TRANS-RXN0-240.cp | BIOT [extracellular] => BIOT [cytosol] | several | - | - | -
rxn05245_c: Trans-Rxnbwi-115362.Ce.Maizeexp.Val_Val | L-Valine [extracellular] => L-Valine [cytosol] | several | - | - | -
rxn05616_c: magnesium transport in/out via permease (no H+) | Mg [extracellular] => Mg [cytosol] | several | 1.A.35.-.- | - | -
rxn08920_c: L-methionine transport via diffusion (extracellular to periplasm) | L-Methionine [extracellular] => L-Methionine [cytosol] | several | - | - | -
rxn08186_c: calcium (Ca+2) transport via diffusion (extracellular to periplasm) | Ca2+ [extracellular] => Ca2+ [cytosol] | several | - | - | -
rxn09339_c: L-tyrosine transport via diffusion (extracellular to periplasm) | L-Tyrosine [extracellular] => L-Tyrosine [cytosol] | several | - | - | -
rxn08737_c: Hypoxanthine transport via diffusion (extracellular to periplasm) | HYXN [extracellular] => HYXN [cytosol] | several | - | - | -
rxn09121_c: phosphate transport via diffusion (extracellular to periplasm) | Phosphate [extracellular] => Phosphate [cytosol] | several | - | - | -
rxn08947_c: manganese transport in via permease (no H+) | Mn2+ [extracellular] => Mn2+ [cytosol] | several | - | - | -
rxn29888_c: Folate Transport (Plasma Membrane) | Folate [extracellular] => Folate [cytosol] | several | - | - | -
rxn29369_c: Trans-Rxnavi-26433.Ce.Brachyexp.2-Deoxyribose_2-Deoxyribose | Thyminose [extracellular] => Thyminose [cytosol] | several | - | - | -
rxn05241_c: L-Isoleucine Transport In Via Sodium Symport | L-Isoleucine [extracellular] + Na+ [extracellular] => L-Isoleucine [cytosol] + Na+ [cytosol] | several | - | - | -
rxn08747_c: L-isoleucine transport via diffusion (extracellular to periplasm) | L-Isoleucine [extracellular] => L-Isoleucine [cytosol] | several | - | - | -
rxn32502_c: - | L-Glutamate [extracellular] + L-Proline [extracellular] => L-Glutamate [cytosol] + L-Proline [cytosol] | several | - | - | -
rxn05206_c: Potassium uptake | K+ [extracellular] => K+ [cytosol] | several | 1.A.1.-.- | - | -
rxn05220_c: Trans-Rxnbwi-115362.Ce.Maizeexp.Asn_Asn | L-Asparagine [extracellular] => L-Asparagine [cytosol] | several | - | - | -
rxn08625_c: L-glutamine transport via diffusion (extracellular to periplasm) | L-Glutamine [extracellular] => L-Glutamine [cytosol] | several | - | - | -
rxn09118_c: L-phenylalanine transport via diffusion (extracellular to periplasm) | L-Phenylalanine [extracellular] => L-Phenylalanine [cytosol] | several | - | - | -
rxn08617_c: glucose transport via diffusion (extracellular to periplasm) | D-Glucose [extracellular] => D-Glucose [cytosol] | several | - | - | -
rxn05218_c: Trans-Rxnbwi-115362.Ce.Maizeexp.Gly_Gly | Glycine [extracellular] => Glycine [cytosol] | several | - | - | -
rxn09248_c: L-serine transport via diffusion (extracellular to periplasm) | L-Serine [extracellular] => L-Serine [cytosol] | several | - | - | -
rxn09307_c: L-threonine transport via diffusion (extracellular to periplasm) | L-Threonine [extracellular] => L-Threonine [cytosol] | several | - | - | -